A KEGG organism pathway
Organism: Coxiella burnetii CbuG_Q212 (Prokaryotes > Bacteria > other Gammaproteobacteria > Coxiella)
The steps and any description are KEGG's general ones. This genome's genes are matched to them by orthology.

Reactions
* 1-Acyl-sn-glycerol 3-phosphate => Phosphatidate. Phosphatidate + CoA <=> 1-Acyl-sn-glycerol 3-phosphate + Acyl-CoA (R02241, EC 2.3.1.51). Catalysed by 1-acyl-sn-glycerol-3-phosphate acyltransferase: CbuG_0297, CbuG_0827.
* Glycerol => sn-Glycerol 3-phosphate. ATP + Glycerol <=> ADP + sn-Glycerol 3-phosphate (R00847, EC 2.7.1.30). Catalysed by glycerol kinase: glpK (CbuG_1073).
* Acyl phosphate + sn-Glycerol 3-phosphate => 1-Acyl-sn-glycerol 3-phosphate. Acyl phosphate + sn-Glycerol 3-phosphate <=> 1-Acyl-sn-glycerol 3-phosphate + Orthophosphate (R12241, EC 2.3.1.275). Catalysed by acyl phosphate:glycerol-3-phosphate acyltransferase: CbuG_0771.
* Glycerol <=> D-Glyceraldehyde. Glycerol + NADP+ <=> D-Glyceraldehyde + NADPH + H+ (R01041, EC 1.1.1.2). Catalysed by alcohol dehydrogenase (NADP+): CbuG_1847.
* Acyl-[acyl-carrier protein] => Acyl phosphate. Acyl-[acyl-carrier protein] + Orthophosphate <=> Acyl phosphate + Acyl-carrier protein (R12240, EC 2.3.1.274). Catalysed by phosphate acyltransferase: plsX (CbuG_1521).

Name of this pathway: Glycerolipid metabolism - Coxiella burnetii CbuG_Q212
KEGG pathway cbg00561
Class: Metabolism > Lipid metabolism
